CMP-8-amino-3,8-dideoxy-D-manno-octulosonate biosynthesis in an organism or community that the file does not name
Subsystem of output_pathwaytools_HS (PaulineGHG/aucomana), a genome-scale metabolic model of an organism or community that the file does not name. It holds 4 reactions and 3 genes.

1. arabinose 5-phosphate isomerase
   aldehydo-D-arabinose 5-phosphate <=> D-ribulose 5-phosphate  (cytosol)
   Genes: CP000802_1_3392

2. RXN-16804
   aldehydo-D-arabinose 5-phosphate <=> D-arabinofuranose 5-phosphate  (cytosol)

3. 3-deoxy-8-phosphooctulonate synthase
   D-arabinofuranose 5-phosphate + phosphoenolpyruvate + H2O => 3-deoxy-D-manno-octulosonate 8-phosphate + phosphate  (cytosol)
   Genes: CP000802_1_1314

4. 3-deoxy-manno-octulosonate-8-phosphatase
   3-deoxy-D-manno-octulosonate 8-phosphate + H2O => 3-deoxy-α-D-manno-2-octulosonate + phosphate  (cytosol)
   Genes: CP000802_1_3393

Genes: CP000802_1_3392, CP000802_1_3393, CP000802_1_1314